Cardiolipin Biosynthesis CL(16:1(9Z)/18:4(6Z,9Z,12Z,15Z)/14:0/14:0) (SMP0284719)

Organism: Mus musculus
Category: Metabolite Pathway / Metabolic

Description:
Cardiolipin (CL) is an important component of the inner mitochondrial membrane where it constitutes about 20% of the total lipid composition. It is essential for the optimal function of numerous enzymes that are involved in mitochondrial energy metabolism (Wikipedia). Cardiolipin biosynthesis occurs mainly in the mitochondria, but there also exists an alternative synthesis route for CDP-diacylglycerol that takes place in the endoplasmic reticulum. This second route may supplement this pathway. All membrane-localized enzymes are coloured dark green in the image. First, dihydroxyacetone phosphate (or glycerone phosphate) from glycolysis is used by the cytosolic enzyme glycerol-3-phosphate dehydrogenase [NAD(+)] to synthesize sn-glycerol 3-phosphate. Second, the mitochondrial outer membrane enzyme glycerol-3-phosphate acyltransferase esterifies an acyl-group to the sn-1 position of sn-glycerol 3-phosphate to form 1-acyl-sn-glycerol 3-phosphate (lysophosphatidic acid or LPA). Third, the enzyme 1-acyl-sn-glycerol-3-phosphate acyltransferase converts LPA into phosphatidic acid (PA or 1,2-diacyl-sn-glycerol 3-phosphate) by esterifying an acyl-group to the sn-2 position of the glycerol backbone. PA is then transferred to the inner mitochondrial membrane to continue cardiolipin synthesis. Fourth, magnesium-dependent phosphatidate cytidylyltransferase catalyzes the conversion of PA into CDP-diacylglycerol. Fifth, CDP-diacylglycerol--glycerol-3-phosphate 3-phosphatidyltransferase synthesizes phosphatidylglycerophosphate (PGP). Sixth, phosphatidylglycerophosphatase and protein-tyrosine phosphatase dephosphorylates PGP to form phosphatidylglycerol (PG). Last, cardiolipin synthase catalyzes the synthesis of cardiolipin by transferring a phosphatidyl group from a second CDP-diacylglycerol to PG. It requires a divalent metal cation cofactor.

Proteins:
Glycerol-3-phosphate dehydrogenase [NAD(+)], cytoplasmic (Gpd1, P13707); Glycerol-3-phosphate dehydrogenase [NAD(+)], cytoplasmic (Gpd1, Q5DTS5); 1-Acyl-sn-glycerol-3-phosphate acyltransferase epsilon (Agpat5, Q9D1E8); 1-acyl-sn-glycerol-3-phosphate acyltransferase epsilon (Agpat5, Q8CGN6); Phosphatidate cytidylyltransferase 2 (Cds2, Q99L43); Phosphatidate cytidylyltransferase 2 (Cds2, Q6NSU1); CDP-diacylglycerol--glycerol-3-phosphate 3-phosphatidyltransferase, mitochondrial (Pgs1, Q8BHF7); CDP-diacylglycerol--glycerol-3-phosphate 3-phosphatidyltransferase, mitochondrial (Pgs1, Q8R4R7); Phosphatidylglycerophosphatase and protein-tyrosine phosphatase 1 (Ptpmt1, Q66GT5); Phosphatidylglycerophosphatase and protein-tyrosine phosphatase 1 (Ptpmt1, Q9D622); Glycerol-3-phosphate acyltransferase; Cardiolipin synthase

Genes in the diagram:
Gpam, Crls1

Metabolites:
CDP-DG(14:0/14:0); Coenzyme A; Cytidine monophosphate; Cytidine triphosphate; Dihydroxyacetone phosphate; Glycerol 3-phosphate; Hydrogen Ion; LysoPA(16:1(9Z)/0:0); NAD; NADH; PA(16:1(9Z)/18:4(6Z,9Z,12Z,15Z)); PG(16:0/16:0); Phosphate; Pyrophosphate; Stearidonoyl-CoA; Water

Reactions among these elements:
1. Dihydroxyacetone phosphate + NADH => Glycerol 3-phosphate + NAD; enzyme: Glycerol-3-phosphate dehydrogenase [NAD(+)], cytoplasmic (Gpd1)
2. LysoPA(16:1(9Z)/0:0) + Stearidonoyl-CoA => Coenzyme A + PA(16:1(9Z)/18:4(6Z,9Z,12Z,15Z)); enzyme: 1-Acyl-sn-glycerol-3-phosphate acyltransferase epsilon

References:
PMID 3027100, PMID 3755721, PMID 3015943, PMID 1721057, PMID 16682971, PMID 16141072